Glycerolipid metabolism in Photorhabdus laumondii subsp. laumondii TTO1
Subsystem of Photorhabdus luminescens subsp. laumondii TTO1 (ModelSEED/ProjectNotebooks), a genome-scale metabolic model of Photorhabdus laumondii subsp. laumondii TTO1. It holds 4 reactions and 5 genes.
The model file names no subsystems; reactions are grouped by the subsystem or pathway that their identifiers have in BiGG, VMH, KEGG or MetaCyc, so a group may be only a fragment of its pathway.

1. Glycerol:NAD+ oxidoreductase, EC 1.1.1.6
   Glycerol + NAD <=> H+ + NADH + Glycerone  (cytosol)
   Genes: peg_3928

2. Glycerol:NAD+ oxidoreductase, EC 1.1.1.-, 1.1.1.1, 1.1.1.21
   Glycerol + NAD <=> H+ + D-Glyceraldehyde + NADH  (cytosol)
   Genes: peg_2356 or peg_3887

3. D-Glyceraldehyde:NAD+ oxidoreductase, EC 1.2.1.3
   D-Glyceraldehyde + H2O + NAD <=> 2 H+ + Glycerate + NADH  (cytosol)
   Genes: peg_135

4. ATP:glycerol 3-phosphotransferase, EC 2.7.1.30
   ATP + Glycerol <=> Glycerol-3-phosphate + ADP  (cytosol)
   Genes: peg_4551